Valine, leucine and isoleucine degradation in Petrotoga mobilis (strain DSM 10674 / SJ95)
Subsystem of Path2Models BMID000000141646, a genome-scale metabolic model of Petrotoga mobilis (strain DSM 10674 / SJ95). It holds 15 reactions and 25 genes.
The model assigns no subsystems; reactions are grouped by the KEGG pathway of their KEGG reaction, so a group may be only a fragment of its pathway. Arrows are two-way because the pipeline did not curate directions.

1. succinyl-CoA:acetoacetate CoA-transferase, EC 2.8.3.5
   acetoacetate + succinyl-CoA(5-) <-> acetoacetyl-CoA(4-) + succinate(2-)  (intracellular)
   Genes: Pmob_1076
   KEGG R00410

2. Acetyl-CoA:acetyl-CoA C-acetyltransferase, EC 2.3.1.16, 2.3.1.9
   CoA + acetoacetyl-CoA(4-) <-> 2 acetyl-CoA(4-)  (intracellular)
   Genes: Pmob_0515
   KEGG R00238

3. (R)-Methylmalonyl-CoA CoA-carbonylmutase, EC 5.4.99.2
   succinyl-CoA(5-) <-> (R)-methylmalonyl-CoA(5-)  (intracellular)
   Genes: Pmob_0549 or Pmob_0550
   KEGG R00833

4. Methylmalonyl-CoA epimerase, EC 5.1.99.1
   (R)-methylmalonyl-CoA(5-) <-> (S)-methylmalonyl-CoA(5-)  (intracellular)
   Genes: Pmob_0552
   KEGG R02765

5. L-Isoleucine:oxygen oxidoreductase (deaminating), EC 1.4.3.2
   H2O + L-isoleucine zwitterion + dioxygen <-> NH4(+) + hydrogen peroxide + (S)-3-methyl-2-oxovalerate  (intracellular)
   Genes: Pmob_0179
   KEGG R02197

6. L-Isoleucine:2-oxoglutarate aminotransferase, EC 2.6.1.42, 2.6.1.67
   2-oxoglutarate + L-isoleucine zwitterion <-> (S)-3-methyl-2-oxovalerate + L-glutamate  (intracellular)
   Genes: Pmob_0179 or MetaCyc_GH51_180_MONOMER
   KEGG R02199

7. R07603, EC 1.2.4.4
   2 H(+) + (S)-3-methyl-2-oxovalerate + Thiamine diphosphate <-> CO(2) + 2-Methyl-1-hydroxybutyl-TPP  (intracellular)
   Genes: Pmob_0839
   KEGG R07603

8. R07604, EC 1.2.4.4
   H(+) + [Dihydrolipoyllysine-residue (2-methylpropanoyl)transferase] S-(2-methylbutanoyl)dihydrolipoyllysine + Thiamine diphosphate <-> 2-Methyl-1-hydroxybutyl-TPP + Enzyme N6-(lipoyl)lysine  (intracellular)
   Genes: Pmob_0839
   KEGG R07604

9. enzyme N6-(dihydrolipoyl)lysine:NAD+ oxidoreductase, EC 1.8.1.4
   H(+) + NADH(2-) + Enzyme N6-(lipoyl)lysine <-> dihydrolipoylprotein + NAD(+)  (intracellular)
   Genes: Pmob_0839 or Pmob_0202 or Pmob_0203 or Pmob_0458 or Pmob_0459 or Pmob_1474 or Pmob_1475 or Pmob_1476 or Pmob_1477 or Pmob_1667 or Pmob_1668 or Pmob_0584 or Pmob_0585 or Pmob_0586 or Pmob_0587
   KEGG R07618

10. (S)-2-methylbutanoyl-CoA:enzyme N6-(dihydrolipoyl)lysine S-(2-methylbutanoyl)transferase, EC 2.3.1.168
   dihydrolipoylprotein + 2-methylbutanoyl-CoA <-> CoA + [Dihydrolipoyllysine-residue (2-methylpropanoyl)transferase] S-(2-methylbutanoyl)dihydrolipoyllysine  (intracellular)
   Genes: Pmob_0839
   KEGG R03174

11. L-leucine:NAD+ oxidoreductase (deaminating), EC 1.4.1.9
   H(+) + NADH(2-) + NH4(+) + 4-methyl-2-oxopentanoate <-> L-leucine zwitterion + H2O + NAD(+)  (intracellular)
   Genes: Pmob_0179
   KEGG R01088

12. L-Leucine:2-oxoglutarate aminotransferase, EC 2.6.1.42, 2.6.1.6, 2.6.1.67
   4-methyl-2-oxopentanoate + L-glutamate <-> L-leucine zwitterion + 2-oxoglutarate  (intracellular)
   Genes: Pmob_0179 or MetaCyc_GH51_180_MONOMER
   KEGG R01090

13. L-Valine:2-oxoglutarate aminotransferase, EC 2.6.1.42, 2.6.1.6
   3-methyl-2-oxobutanoate + L-glutamate <-> L-valine zwitterion + 2-oxoglutarate  (intracellular)
   Genes: Pmob_0179 or MetaCyc_GH51_180_MONOMER
   KEGG R01214

14. L-Valine:NAD+ oxidoreductase(deaminating), EC 1.4.1.23, 1.4.1.9
   H(+) + NADH(2-) + NH4(+) + 3-methyl-2-oxobutanoate <-> L-valine zwitterion + H2O + NAD(+)  (intracellular)
   Genes: Pmob_0179
   KEGG R01434

15. 3-methyl-2-oxobutanoate:ferredoxin oxidoreductase (decarboxylating;CoA-2-methylpropanoylating), EC 1.2.7.7
   H(+) + CO(2) + reduced ferredoxin + isobutyryl-CoA <-> CoA + oxidized ferredoxin + 3-methyl-2-oxobutanoate  (intracellular)
   Genes: MetaCyc_GH51_605_MONOMER or MetaCyc_GH51_1513_MONOMER or MetaCyc_GH51_1515_MONOMER
   KEGG R07160

Genes: Pmob_0839, Pmob_0202, Pmob_0203, Pmob_0458, Pmob_0459, Pmob_1474, Pmob_1475, Pmob_1476, Pmob_1477, Pmob_1667, Pmob_1668, Pmob_0584, Pmob_0585, Pmob_0586, Pmob_0587, Pmob_0515, Pmob_1076, Pmob_0179, MetaCyc_GH51_180_MONOMER, Pmob_0549, Pmob_0550, Pmob_0552, MetaCyc_GH51_605_MONOMER, MetaCyc_GH51_1513_MONOMER, MetaCyc_GH51_1515_MONOMER